Reactions with no subsystem in Streptococcus pneumoniae 4027 06
Subsystem of AGORA2 Streptococcus pneumoniae 4027 06, a genome-scale metabolic model of Streptococcus pneumoniae 4027 06, version 2.01. It holds 4 reactions and 5 genes.

- ADP [cytosol] + 4 H+ [extracellular space] + phosphate [cytosol] → ATP [cytosol] + H2O [cytosol] + 3 H+ [cytosol]. ATP synthase (four protons for one ATP) (EC 3.6.3.14), encoded by SPAR123_RS10060 and SPAR123_RS10055 and unknown gene and SPAR123_RS10065 and unknown genes and SPAR123_RS10045 and SPAR123_RS10050.
- H+ + Menaquinol 8 + Trimethylamine N-oxide → H2O + Menaquinone 8 + trimethylamine in the cytosol. Trimethylamine N-oxide reductase (menaquinol 8) (EC 1.6.6.9), no gene assigned.
- 0.0079397 10-Formyltetrahydrofolate + 0.0079397 2-Demethylmenaquinone 8 + 0.0079397 5-Methyltetrahydrofolate + 0.0079397 acyl carrier protein + 0.0018061 Peptidoglycan polymer (n subunits) + 0.0079397 Adenosylcobalamin + 0.0018061 Anteisoheptadecanoyllipoteichoic acid (n=24), linked, unsubstituted + 0.0018061 Anteisoheptadecanoyllipoteichoic acid (n=24), linked, N-acetyl-D-glucosamine + 0.0018061 Anteisoheptadecanoyllipoteichoic acid (n=24), linked, D-alanine substituted + 0.0018061 Anteisoheptadecanoyllipoteichoic acid (n=24), linked, glucose substituted + 0.26756 L-alanine + 0.0079397 S-Adenosyl-L-methionine + 0.1934 L-arginine + 0.14833 L-asparagine + 0.14833 L-aspartate + 41.2914 ATP + 0.0079397 calcium(2+) + 0.0079397 Chloride + 0.0085871 cardiolipin (tetraoctadecanoyl, n-C18:0) + 0.0085871 cardiolipin (14-methyl-hexadecanoyl, anteiso-C17) + 0.0085871 cardiolipin (15-methyl-hexadecanoyl, iso-C17) + 0.0079397 CoA + 0.0079397 Co2+ + 0.026124 CTP + 0.0079397 Cu2+ + 0.056954 L-cysteine + 0.016206 dATP + 0.01067 dCTP + 0.01067 dGTP + DNA replication + 0.016206 dTTP + 0.0079397 FAD + 0.0079397 Fe2+ + 0.0079397 Fe3+ + 0.261 L-glutamine + 0.261 L-glutamate + 0.40933 Glycine + 0.0018061 glycerol teichoic acid (n=45), linked, unsubstituted + 0.0018061 glycerol teichoic acid (n=45), linked, D-ala substituted + 0.0018061 glycerol teichoic acid (n=45), linked, glucose substituted + 0.0079397 Reduced glutathione + 0.042403 GTP + 41.257 H+ + 0.081948 L-histidine + 0.0018061 Isoheptadecanoyllipoteichoic acid (n=24), linked, unsubstituted + 0.0018061 Isoheptadecanoyllipoteichoic acid (n=24), linked, N-acetyl-D-glucosamine + 0.0018061 Isoheptadecanoyllipoteichoic acid (n=24), linked, D-alanine substituted + 0.0018061 Isoheptadecanoyllipoteichoic acid (n=24), linked, glucose substituted + 0.27043 L-isoleucine + 0.0079397 potassium + 0.34746 L-leucine + 0.3237 L-lysine + 0.1135 L-methionine + 0.0079397 magnesium + 0.0079397 Mn2+ + 0.0079397 Menaquinone 8 + 0.0079397 NAD+ + 0.0079397 NADP+ + 0.0085871 phosphatidylethanolamine (dioctadecanoyl, n-C18:0) + 0.0085871 Phosphatidylethanolamine (14-methyl-hexadecanoyl, anteiso-C17) + 0.0085871 Phosphatidylethanolamine (15-methyl-hexadecanoyl, iso-C17) + 0.0085871 Phosphatidylglycerol (dioctadecanoyl, n-C18:0) + 0.0085871 Phosphatidylglycerol (14-methyl-hexadecanoyl, anteiso-C17) + 0.0085871 Phosphatidylglycerol (15-methyl-hexadecanoyl, iso-C17) + 0.17619 L-phenylalanine + 0.0079397 Protoheme + 0.16103 L-proline + Protein biosynthesis + 0.0079397 Putrescine + 0.0079397 Pyridoxal 5-phosphate + 0.0079397 Ubiquinone-8 + 0.0079397 Riboflavin + RNA transcription + 0.21675 L-serine + 0.0079397 Siroheme + 0.0079397 sulfate + 0.0079397 Spermidine + 0.0018061 Stearoyllipoteichoic acid (n=24), linked, unsubstituted + 0.0018061 Stearoyllipoteichoic acid (n=24), linked, N-acetyl-D-glucosamine + 0.0018061 Stearoyllipoteichoic acid (n=24), linked, D-alanine substituted + 0.0018061 Stearoyllipoteichoic acid (n=24), linked, glucose substituted + 0.0018061 minor teichoic acid (acetylgalactosamine glucose phosphate, n=30) + 0.0079397 5,6,7,8-Tetrahydrofolate + 0.0079397 Thiamine diphosphate + 0.18684 L-threonine + 0.054496 L-tryptophan + 0.11104 L-tyrosine + 0.0018061 Undecaprenyl diphosphate + 0.028225 UTP + 0.30772 L-valine + 0.0079397 Zinc → 0.0072242 Peptidoglycan polymer (n-1 subunits) + 41.257 ADP + 0.0079397 apoprotein + Produced biomass + 0.0079397 Cobinamide + 0.0079397 5,6-Dimethylbenzimidazole + 45.354 H2O + 41.2491 phosphate + 0.1849 Diphosphate in the cytosol. bio1, no gene assigned.
- 2-Demethylmenaquinol 8 + H+ + Trimethylamine N-oxide → 2-Demethylmenaquinone 8 + H2O + trimethylamine in the cytosol. Trimethylamine N-oxide reductase (demethylmenaquinol 8) (EC 1.6.6.9), no gene assigned.